Nucleotide Salvage Pathway in Brevibacterium ravenspurgense 5401308 CCUG 53855
Subsystem of EMBL GEMs Brevibacterium ravenspurgense 5401308 CCUG 53855, a genome-scale metabolic model of Brevibacterium ravenspurgense 5401308 CCUG 53855. It holds 75 reactions and 40 genes.
The model file names no subsystems; reactions are grouped by the subsystem or pathway that their identifiers have in BiGG, VMH, KEGG or MetaCyc, so a group may be only a fragment of its pathway.

1. Adenosine deaminase, EC 3.5.4.4
   Adenosine + H+ + H2O => Inosine + Ammonium  (cytosol)
   Genes: WP_019174682.1

2. Purine-nucleoside phosphorylase (Inosine), EC 2.4.2.15
   Inosine + Phosphate <=> Hypoxanthine + Alpha-D-Ribose 1-phosphate  (cytosol)
   Genes: WP_019176000.1

3. Hypoxanthine phosphoribosyltransferase (Hypoxanthine), EC 2.4.2.8
   Hypoxanthine + 5-Phospho-alpha-D-ribose 1-diphosphate => IMP + Diphosphate  (cytosol)
   Genes: WP_019174542.1

4. Purine-nucleoside phosphorylase (Deoxyinosine), EC 2.4.2.4
   Deoxyinosine + Phosphate <=> 2-Deoxy-D-ribose 1-phosphate + Hypoxanthine  (cytosol)
   Genes: WP_019176000.1

5. Deoxyuridine phosphorylase, EC 2.4.2.4
   Deoxyuridine + Phosphate <=> 2-Deoxy-D-ribose 1-phosphate + Uracil  (cytosol)

6. Purine-nucleoside phosphorylase (Deoxyadenosine), EC 2.4.2.1
   Deoxyadenosine + Phosphate <=> 2-Deoxy-D-ribose 1-phosphate + Adenine  (cytosol)
   Genes: WP_019176000.1

7. Purine-nucleoside phosphorylase (Deoxyguanosine), EC 2.4.2.4
   Deoxyguanosine + Phosphate <=> 2-Deoxy-D-ribose 1-phosphate + Guanine  (cytosol)
   Genes: WP_019176000.1

8. Thymidine phosphorylase, EC 2.4.2.4
   Phosphate + Thymidine <=> 2-Deoxy-D-ribose 1-phosphate + Thymine  (cytosol)
   Genes: WP_019176003.1

9. Guanine phosphoribosyltransferase, EC 2.4.2.8
   Guanine + 5-Phospho-alpha-D-ribose 1-diphosphate => GMP + Diphosphate  (cytosol)
   Genes: WP_019174542.1 or WP_019175522.1

10. Guanylate kinase (GMP:ATP), EC 2.7.4.8
   ATP + GMP <=> ADP + GDP  (cytosol)
   Genes: WP_019175114.1

11. Purine-nucleoside phosphorylase (Guanosine), EC 2.4.2.15
   Guanosine + Phosphate <=> Guanine + Alpha-D-Ribose 1-phosphate  (cytosol)
   Genes: WP_019176000.1

12. Purine-nucleoside phosphorylase (Adenosine), EC 2.4.2.1
   Adenosine + Phosphate <=> Adenine + Alpha-D-Ribose 1-phosphate  (cytosol)
   Genes: WP_019176000.1

13. Adenine phosphoribosyltransferase, EC 2.4.2.8
   Adenine + 5-Phospho-alpha-D-ribose 1-diphosphate => AMP + Diphosphate  (cytosol)
   Genes: WP_019175522.1

14. Purine-nucleoside phosphorylase (Xanthosine), EC 2.4.2.1
   Phosphate + Xanthosine <=> Alpha-D-Ribose 1-phosphate + Xanthine  (cytosol)
   Genes: WP_019176000.1

15. Dihydrouracil dehydrogenase (NAD), EC 1.3.1.1
   5,6-dihydrouracil + NAD+ <=> H+ + NADH + Uracil  (cytosol)

16. Uracil phosphoribosyltransferase, EC 2.4.2.9
   5-Phospho-alpha-D-ribose 1-diphosphate + Uracil => Diphosphate + UMP  (cytosol)
   Genes: WP_019174414.1 or WP_019175122.1

17. 5'-nucleotidase (UMP), EC 3.1.3.5
   H2O + UMP => Phosphate + Uridine  (cytosol)

18. Uridine kinase  ATPUridine, EC 2.7.1.48
   ATP + Uridine => ADP + H+ + UMP  (cytosol)
   Genes: WP_019174259.1

19. UMP kinase, EC 2.7.4.4
   ATP + UMP <=> ADP + UDP  (cytosol)
   Genes: WP_019174160.1 or WP_019174841.1 or WP_019175319.1

20. Uridine kinase (GTP:Uridine), EC 2.7.1.48
   GTP + Uridine => GDP + H+ + UMP  (cytosol)
   Genes: WP_019174259.1

21. Adenylate kinase, EC 2.7.4.3
   AMP + ATP <=> 2 ADP  (cytosol)
   Genes: WP_019174656.1

22. Adentylate kinase (GTP), EC 2.7.4.4
   AMP + GTP <=> ADP + GDP  (cytosol)
   Genes: WP_019174656.1

23. Ap4A synthetase, EC 2.7.7
   2 ATP + H+ => P1,P4-Bis(5'-adenosyl) tetraphosphate + Diphosphate  (cytosol)
   Genes: WP_019174551.1

24. Ap4A hydrolase, EC 3.6.1.41
   P1,P4-Bis(5'-adenosyl) tetraphosphate + H2O => 2 ADP + 2 H+  (cytosol)
   Genes: WP_019174120.1

25. ATP amine hydrolysis (spontaneous), EC 3.5.4.18
   ATP + H+ + H2O => ITP + Ammonium  (cytosol)
   Genes: none (spontaneous)

26. Adentylate kinase (ITP)
   AMP + ITP <=> ADP + IDP  (cytosol)
   Genes: WP_019174656.1

27. Nucleoside-triphosphatase (ITP), EC 3.6.1.5
   H2O + ITP => H+ + IDP + Phosphate  (cytosol)
   Genes: WP_019175464.1

28. Nucleoside triphosphate pyrophosphorylase (itp), EC 3.6.1.8
   H2O + ITP => H+ + IMP + Diphosphate  (cytosol)
   Genes: WP_019175695.1

29. Cytosine deaminase, EC 3.5.4.1
   Cytosine + H+ + H2O => Ammonium + Uracil  (cytosol)
   Genes: WP_019174415.1

30. Cytidine deaminase, EC 3.5.4.5
   Cytidine + H+ + H2O => Ammonium + Uridine  (cytosol)
   Genes: WP_026022858.1

31. ATP:cytidine 5'-phosphotransferase, EC 2.7.1.48
   ATP + Cytidine => ADP + CMP + H+  (cytosol)
   Genes: WP_019174259.1

32. Cytidine kinase (GTP), EC 2.7.1.48
   Cytidine + GTP => CMP + GDP + H+  (cytosol)
   Genes: WP_019174259.1

33. Cytidylate kinase (CMP), EC 2.7.4.25
   ATP + CMP <=> ADP + CDP  (cytosol)
   Genes: WP_019174160.1 or WP_019175319.1

34. Nucleoside-diphosphate kinase (ATP:CDP), EC 2.7.4.6
   ATP + CDP <=> ADP + CTP  (cytosol)
   Genes: WP_019175398.1

35. Nucleoside-triphosphatase (CTP), EC 3.6.1.5
   CTP + H2O => CDP + H+ + Phosphate  (cytosol)
   Genes: WP_019175464.1

36. Ribonucleoside-diphosphate reductase (CDP), EC 1.17.4.1
   CDP + Reduced thioredoxin => DCDP + H2O + Oxidized thioredoxin  (cytosol)
   Genes: WP_019174225.1 or WP_019175865.1 or (WP_019174208.1 and WP_019175975.1) or (WP_019175975.1 and WP_026022854.1)

37. Cytidylate kinase (dCMP), EC 2.7.4.25
   ATP + DCMP <=> ADP + DCDP  (cytosol)
   Genes: WP_019175319.1

38. Nucleoside-diphosphate kinase (ATP:dCDP), EC 2.7.4.6
   ATP + DCDP <=> ADP + DCTP  (cytosol)
   Genes: WP_019175398.1

39. DCTP deaminase, EC 3.5.4.13
   DCTP + H+ + H2O => DUTP + Ammonium  (cytosol)
   Genes: WP_019174031.1

40. DUTP diphosphatase, EC 3.6.1.23
   DUTP + H2O => DUMP + H+ + Diphosphate  (cytosol)
   Genes: WP_019175239.1 or WP_019175678.1

41. Thymidylate synthase, EC 2.1.1.45
   DUMP + 5,10-Methylenetetrahydrofolate => 7,8-Dihydrofolate + DTMP  (cytosol)
   Genes: WP_019174778.1

42. DTMP kinase, EC 2.7.4.9
   ATP + DTMP <=> ADP + DTDP  (cytosol)
   Genes: WP_019174495.1

43. Nucleoside-diphosphate kinase (ATP:dTDP), EC 2.7.4.6
   ATP + DTDP <=> ADP + DTTP  (cytosol)
   Genes: WP_019175398.1

44. Nucleoside triphosphate pyrophosphorylase (dttp), EC 3.6.1.19
   DTTP + H2O => DTMP + H+ + Diphosphate  (cytosol)
   Genes: WP_019175678.1

45. Uridylate kinase (dUMP), EC 2.7.4.9
   ATP + DUMP <=> ADP + DUDP  (cytosol)
   Genes: WP_019174495.1 or WP_019175319.1

46. Nucleoside-diphosphate kinase (ATP:dUDP), EC 2.7.4.6
   ATP + DUDP <=> ADP + DUTP  (cytosol)
   Genes: WP_019175398.1

47. Nucleoside triphosphate pyrophosphorylase (dctp), EC 3.6.1.65
   DCTP + H2O => DCMP + H+ + Diphosphate  (cytosol)
   Genes: WP_019175678.1 or WP_019175812.1 or WP_026022661.1

48. Nucleoside triphosphate pyrophosphorylase (ctp), EC 3.6.1.8
   CTP + H2O => CMP + H+ + Diphosphate  (cytosol)
   Genes: WP_019175678.1 or WP_019175812.1 or WP_026022661.1

49. Deoxyuridine kinase (ATP:Deoxyuridine), EC 2.7.1.21
   ATP + Deoxyuridine => ADP + DUMP + H+  (cytosol)
   Genes: WP_019175509.1

50. GTP diphosphohydrolase, EC 3.6.1.5
   GTP + 2 H2O => GMP + 2 H+ + 2 Phosphate  (cytosol)
   Genes: WP_019175140.1

51. GTP amine hydrolysis (spontaneous)
   GTP + H+ + H2O => Ammonium + XTP  (cytosol)
   Genes: none (spontaneous)

52. Nucleoside triphosphate pyrophosphorylase (xtp), EC 3.6.1.66
   H2O + XTP => H+ + Diphosphate + Xanthosine 5'-phosphate  (cytosol)
   Genes: WP_019175695.1

53. Nucleoside-diphosphate kinase (ATP:GDP), EC 2.7.4.6
   ATP + GDP <=> ADP + GTP  (cytosol)
   Genes: WP_019175398.1

54. Nucleoside-diphosphate kinase (ATP:UDP), EC 2.7.4.6
   ATP + UDP <=> ADP + UTP  (cytosol)
   Genes: WP_019175398.1

55. Nucleoside triphosphate pyrophosphorylase (utp), EC 3.6.1.8
   H2O + UTP => H+ + Diphosphate + UMP  (cytosol)
   Genes: WP_019175678.1

56. Nicotinate-nucleotide adenylyltransferase, EC 2.7.7.18
   ATP + H+ + Nicotinate D-ribonucleotide <=> Deamino-NAD+ + Diphosphate  (cytosol)
   Genes: WP_040377329.1

57. 5'-nucleotidase (UMP), EC 3.1.3.5
   H2O + UMP => Phosphate + Uridine  (periplasm)
   Genes: WP_019176037.1

58. Nucleoside-triphosphatase (GTP), EC 3.6.5.6
   GTP + H2O => GDP + H+ + Phosphate  (cytosol)
   Genes: WP_019175464.1

59. Nucleoside triphosphate pyrophosphorylase (gtp), EC 3.6.1.8
   GTP + H2O => GMP + H+ + Diphosphate  (cytosol)
   Genes: WP_019175678.1 or WP_019176018.1

60. Nucleoside triphosphate pyrophosphorylase (atp), EC 3.6.1.8
   ATP + H2O => AMP + H+ + Diphosphate  (cytosol)
   Genes: WP_019175678.1

61. Nucleoside triphosphate tripolyhydrolase
   GTP + H2O => Guanosine + Inorganic triphosphate  (cytosol)
   Genes: WP_019175207.1

62. Ribonucleoside-diphosphate reductase (ADP), EC 1.17.4.1
   ADP + Reduced thioredoxin => DADP + H2O + Oxidized thioredoxin  (cytosol)
   Genes: WP_019174225.1 or WP_019175865.1

63. Deoxyadenylate kinase, EC 2.7.4.3
   ATP + DAMP <=> ADP + DADP  (cytosol)
   Genes: WP_019174231.1 or WP_019174656.1

64. Nucleoside-diphosphate kinase (ATP:dADP), EC 2.7.4.6
   ATP + DADP <=> ADP + DATP  (cytosol)
   Genes: WP_019175398.1

65. DATP amine hydrolysis (spontaneous)
   DATP + H+ + H2O => DITP + Ammonium  (cytosol)
   Genes: none (spontaneous)

66. Nucleoside triphosphate pyrophosphorylase (ditp), EC 3.6.1.66
   DITP + H2O => DIMP + H+ + Diphosphate  (cytosol)
   Genes: WP_019175695.1

67. 5'-nucleotidase (dIMP)
   DIMP + H2O => Deoxyinosine + Phosphate  (cytosol)

68. Nucleoside triphosphate pyrophosphorylase (datp), EC 3.6.1.19
   DATP + H2O => DAMP + H+ + Diphosphate  (cytosol)
   Genes: WP_019175148.1 or WP_019175678.1 or WP_019175812.1

69. Ribonucleoside-diphosphate reductase (GDP), EC 1.17.4.1
   GDP + Reduced thioredoxin => DGDP + H2O + Oxidized thioredoxin  (cytosol)
   Genes: WP_019174225.1 or WP_019175865.1 or (WP_019175975.1 and WP_026022854.1)

70. Deoxyguanylate kinase (dGMP:ATP), EC 2.7.4.8
   ATP + DGMP <=> ADP + DGDP  (cytosol)
   Genes: WP_019175114.1

71. Nucleoside-diphosphate kinase (ATP:dGDP), EC 2.7.4.6
   ATP + DGDP <=> ADP + DGTP  (cytosol)
   Genes: WP_019175398.1

72. Nucleoside triphosphate pyrophosphorylase (dgtp), EC 3.6.1.19
   DGTP + H2O => DGMP + H+ + Diphosphate  (cytosol)
   Genes: WP_019175678.1 or WP_019176018.1

73. Nucleoside triphosphate tripolyhydrolase, EC 3.1.5.1
   DGTP + H2O => Deoxyguanosine + Inorganic triphosphate  (cytosol)
   Genes: WP_019175207.1

74. Ribonucleoside-diphosphate reductase (UDP), EC 1.17.4.1
   Reduced thioredoxin + UDP => DUDP + H2O + Oxidized thioredoxin  (cytosol)
   Genes: WP_019174225.1 or WP_019175865.1

75. Thymidine kinase (ATP:thymidine), EC 2.7.1.21
   ATP + Thymidine => ADP + DTMP + H+  (cytosol)
   Genes: WP_019175509.1